One subsystem of AGORA2 Bacteroides clarus YIT 12056, a genome-scale metabolic model of Bacteroides clarus YIT 12056, version 2.01: 12 reactions and 11 genes.

reaction | equation | compartment | EC | gene rule | PMID
dCMP deaminase irreversible | dCMP + Water + proton -> dUMP + Ammonium | cytosol | - | g.3280.peg.1723 | -
5-Nucleotidase (dUMP) | dUMP + Water -> Deoxyuridine + hydrogenphosphate | cytosol | 3.1.3.5, 3.1.3.89 | (g.3280.peg.1033 or g.3280.peg.1730 or g.3280.peg.2370) or g.3280.peg.1972 | -
dCTP aminohydrolase (dUMP-forming) | dCTP + 2 Water -> dUMP + Ammonium + Diphosphate | cytosol | - | g.3280.peg.981 | -
Dihydropyrimidinase (5, 6-Dihydrouracil) | 5,6-dihydrouracil + Water -> N-carbamoyl-beta-alaninate + proton | cytosol | 3.5.2.2 | g.3280.peg.1611 or g.3280.peg.2931 | -
Dihydropyrimidinase (Dihydrothymine) | 5,6-dihydrothymine + Water -> 3-Ureidoisobutyrate + proton | cytosol | 3.5.2.2 | g.3280.peg.2931 or g.3280.peg.1611 | -
DUTP Diphosphatase | dUTP + Water -> dUMP + proton + Diphosphate | cytosol | 3.6.1.-, 3.6.1.23, 3.6.1.9 | g.3280.peg.708 or g.3280.peg.870 | -
5-Nucleotidase (UMP) | Water + UMP -> hydrogenphosphate + Uridine | cytosol | 3.1.3.5 | g.3280.peg.1033 or g.3280.peg.2370 or g.3280.peg.1730 | -
5-Nucleotidase (dCMP) | dCMP + Water -> Deoxycytidine + hydrogenphosphate | cytosol | 3.1.3.5, 3.1.3.89 | g.3280.peg.1033 or g.3280.peg.1730 or g.3280.peg.2370 | -
Deoxycytidine Deaminase | Deoxycytidine + Water + proton -> Deoxyuridine + Ammonium | cytosol | 3.5.4.5 | g.3280.peg.981 or g.3280.peg.752 | -
5-Nucleotidase (CMP) | CMP + Water -> Cytidine + hydrogenphosphate | cytosol | 3.1.3.5, 3.1.3.91 | g.3280.peg.1033 or g.3280.peg.2370 or g.3280.peg.1730 | -
Cytidine Deaminase | Cytidine + Water + proton -> Ammonium + Uridine | cytosol | 3.5.4.5 | g.3280.peg.981 or g.3280.peg.752 | -
5-Nucleotidase (dTMP) | dTMP + Water -> hydrogenphosphate + Thymidine | cytosol | 3.1.3.35, 3.1.3.5, 3.1.3.89 | g.3280.peg.1033 or g.3280.peg.1730 or g.3280.peg.2370 | -

Subsystem: Pyrimidine catabolism